PHAs Metabolism in an organism or community that the file does not name
Subsystem of coefficient_update (AzizBenA/iABA974_SoF1_GEM), a genome-scale metabolic model of an organism or community that the file does not name. It holds 86 reactions and 4 genes.
The model file names no subsystems; reactions are grouped by the subsystem or pathway that their identifiers have in BiGG, VMH, KEGG or MetaCyc, so a group may be only a fragment of its pathway.

1. 3 Hydroxyacyl ACPCoA Transacylase (3HAACOAT140)
   (R)-3-Hydroxytetradecanoyl-[acyl-carrier protein] + CoA <-> Acyl carrier protein + (R)-3-hydroxytetradecanoyl-coa  (cytosol)

2. 3 hydroxyacyl Coa dehydratase   3R  3 hydroxytetradecanoyl CoA (RECOAH6)
   (R)-3-hydroxytetradecanoyl-coa <-> H2O + Trans-Tetradec-2-enoyl-CoA  (cytosol)
   Genes: AAFOLC_13640

3. R hydroxy acyl CoA thioesterase  C140 (RHACOAE140)
   (R)-3-hydroxytetradecanoyl-coa + H2O -> 3 Hydroxytetradecanoic acid + CoA + H+  (cytosol)
   Genes: AAFOLC_00890

4. R 3 Hydroxyacid Acyl CoA Synthetase  C140 (ACSPHAC140)
   3 Hydroxytetradecanoic acid + ATP + CoA -> (R)-3-hydroxytetradecanoyl-coa + AMP + Diphosphate  (cytosol)

5. 3R  3 Hydroxyacyl CoANADP oxidoreductase (RHACOAR140), EC 1.1.1.36
   3-Oxotetradecanoyl-CoA + H+ + NADPH <-> (R)-3-hydroxytetradecanoyl-coa + NADP+  (cytosol)
   Genes: AAFOLC_09690

6. 3 Hydroxy 4 Acetylthiobutanoyl CoA Hydrolase (HATBH)
   3 Hydroxy 4 acetylthiobutanyl CoA + H2O -> 3 Hydroxy 4 acetylthiobutanoic acid + CoA + H+  (cytosol)
   Genes: AAFOLC_00890

7. 3 hydroxyacyl Coa dehydratase   3R  3 hydroxypentanoyl CoA (RECOAH8)
   3 Hydroxpypentoyl CoA <-> H2O + Pent-2-enoyl-CoA  (cytosol)
   Genes: AAFOLC_09565 or AAFOLC_13640

8. R hydroxy acyl CoA thioesterase  C50 (RHACOAE50)
   3 Hydroxpypentoyl CoA + H2O -> 3 Hydroxypentanoic acid + CoA + H+  (cytosol)
   Genes: AAFOLC_00890

9. 3R  3 Hydroxyacyl CoANADP oxidoreductase (RHACOAR100), EC 1.1.1.36
   3-Oxodecanoyl-CoA + H+ + NADPH <-> (R)-Hydroxydecanoyl-CoA + NADP+  (cytosol)
   Genes: AAFOLC_09690

10. 3 hydroxyacyl Coa dehydratase   3R  3 hydroxydecanoyl CoA (RECOAH4)
   (R)-Hydroxydecanoyl-CoA <-> Trans-Dec-2-enoyl-CoA + H2O  (cytosol)
   Genes: AAFOLC_13640

11. R hydroxy acyl CoA thioesterase  C100 (RHACOAE100)
   (R)-Hydroxydecanoyl-CoA + H2O -> 3 hydroxydecanoic acid + CoA + H+  (cytosol)
   Genes: AAFOLC_00890

12. R 3 Hydroxyacid Acyl CoA Synthetase  C100 (ACSPHAC100)
   3 hydroxydecanoic acid + ATP + CoA -> (R)-Hydroxydecanoyl-CoA + AMP + Diphosphate  (cytosol)

13. 3R  3 Hydroxyacyl CoANADP oxidoreductase (RHACOAR101)
   3 oxo 4Z decenoyl CoA + H+ + NADPH <-> 3 Hydroxy 4Z decenoyl CoA + NADP+  (cytosol)
   Genes: AAFOLC_09690

14. 3 hydroxyacyl Coa dehydratase   R  3 hydroxy  4Z  decenyl CoA (RECOAH26)
   3 Hydroxy 4Z decenoyl CoA <-> 2 trans 4 cis decadienoyl CoA + H2O  (cytosol)
   Genes: AAFOLC_13640

15. R hydroxy phenyl acyl CoA thioesterase  C101 (RHACOAEP101)
   3 Hydroxy 4Z decenoyl CoA + H2O -> 3 Hydroxy 4Z decenic acid + CoA + H+  (cytosol)
   Genes: AAFOLC_00890

16. R 3 Hydroxyacid Acyl CoA Synthetase  C101 (ACSPHAC101)
   3 Hydroxy 4Z decenic acid + ATP + CoA -> 3 Hydroxy 4Z decenoyl CoA + AMP + Diphosphate  (cytosol)

17. R  Hydroxyacyl CoANADP oxidoreductase (RHACOAR120)
   3-Oxododecanoyl-CoA + H+ + NADPH <-> (R)-3-Hydroxydodecanoyl-CoA + NADP+  (cytosol)
   Genes: AAFOLC_09690

18. 3 hydroxyacyl Coa dehydratase   3R  3 hydroxydodecanoyl CoA (RECOAH5)
   (R)-3-Hydroxydodecanoyl-CoA <-> Trans-Dodec-2-enoyl-CoA + H2O  (cytosol)
   Genes: AAFOLC_13640

19. R hydroxy acyl CoA thioesterase  C120 (RHACOAE120)
   (R)-3-Hydroxydodecanoyl-CoA + H2O -> 3 Hydroxydodecanoic acid + CoA + H+  (cytosol)
   Genes: AAFOLC_00890

20. R 3 Hydroxyacid Acyl CoA Synthetase  C120 (ACSPHAC120)
   3 Hydroxydodecanoic acid + ATP + CoA -> (R)-3-Hydroxydodecanoyl-CoA + AMP + Diphosphate  (cytosol)

21. R  Hydroxyacyl CoANADP oxidoreductase (RHACOAR121d5)
   3 oxo 5Z dodedecenyl CoA + H+ + NADPH <-> (R)-Hydroxydodecanoyl-5-en-CoA + NADP+  (cytosol)
   Genes: AAFOLC_09690

22. 3 hydroxyacyl Coa dehydratase   3R  3 hydroxy  5Z  dodedecenyl CoA (RECOAH22)
   (R)-Hydroxydodecanoyl-5-en-CoA <-> Trans cis dodedeca 2 5 dienoyl CoA + H2O  (cytosol)
   Genes: AAFOLC_13640

23. R hydroxy acyl CoA thioesterase  C121 (RHACOAE121)
   (R)-Hydroxydodecanoyl-5-en-CoA + H2O -> 3 Hydroxydodecanoic 5 en acid + CoA + H+  (cytosol)
   Genes: AAFOLC_00890

24. R 3 Hydroxyacid Acyl CoA Synthetase  C121 (ACSPHAC121)
   3 Hydroxydodecanoic 5 en acid + ATP + CoA -> (R)-Hydroxydodecanoyl-5-en-CoA + AMP + Diphosphate  (cytosol)

25. R  Hydroxyacyl CoANADP oxidoreductase (RHACOAR121d6)
   3 oxo 6Z dodedecenyl CoA + H+ + NADPH <-> 3 hydroxy 6Z dodedecenyl CoA + NADP+  (cytosol)
   Genes: AAFOLC_09690

26. 3 hydroxyacyl Coa dehydratase   R  3 hydroxy  6Z  dodedecenyl CoA (RECOAH25)
   3 hydroxy 6Z dodedecenyl CoA <-> Trans cis dodedec 2 6 dienoyl CoA + H2O  (cytosol)
   Genes: AAFOLC_13640

27. R hydroxy acyl CoA thioesterase  C121d6 (RHACOAE121d6)
   3 hydroxy 6Z dodedecenyl CoA + H2O -> 3 Hydroxydodecanoic 6 en acid + CoA + H+  (cytosol)
   Genes: AAFOLC_00890

28. R 3 Hydroxyacid Acyl CoA Synthetase  C121d6 (ACSPHAC121d6)
   3 Hydroxydodecanoic 6 en acid + ATP + CoA -> 3 hydroxy 6Z dodedecenyl CoA + AMP + Diphosphate  (cytosol)

29. R  Hydroxyacyl CoANADP oxidoreductase (RHACOAR141d5)
   3 oxo 5Z tetradecenyl CoA + H+ + NADPH <-> 3 hydroxy 5Z tetradecenyl CoA + NADP+  (cytosol)
   Genes: AAFOLC_09690

30. 3 hydroxyacyl Coa dehydratase   3R  3 hydroxy  5Z  tetradecenyl CoA (RECOAH23)
   3 hydroxy 5Z tetradecenyl CoA <-> H2O + Trans cis tetradeca 2 5 dienoyl CoA  (cytosol)
   Genes: AAFOLC_13640

31. R hydroxy acyl CoA thioesterase  C141 (RHACOAE141d5)
   3 hydroxy 5Z tetradecenyl CoA + H2O -> 3 hydroxy 5Z tetradecenic acid + CoA + H+  (cytosol)
   Genes: AAFOLC_00890

32. R 3 Hydroxyacid Acyl CoA Synthetase  C141 (ACSPHAC141d5)
   3 hydroxy 5Z tetradecenic acid + ATP + CoA -> 3 hydroxy 5Z tetradecenyl CoA + AMP + Diphosphate  (cytosol)

33. R  Hydroxyacyl CoANADP oxidoreductase (RHACOAR141d7)
   3 oxo 7Z tetradecenyl CoA + H+ + NADPH <-> (R)-3-hydroxy-cis-myristol-7-eoyl-CoA + NADP+  (cytosol)
   Genes: AAFOLC_09690

34. 3 hydroxyacyl Coa dehydratase   3R  3 hydroxy  7Z  tetradecenyl CoA (RECOAH21)
   (R)-3-hydroxy-cis-myristol-7-eoyl-CoA <-> H2O + Trans cis tetradeca 2 7 dienoyl CoA  (cytosol)
   Genes: AAFOLC_13640

35. R hydroxy acyl CoA thioesterase  C141 (RHACOAE141)
   (R)-3-hydroxy-cis-myristol-7-eoyl-CoA + H2O -> 3 hydroxy cis myristol 7 en + CoA + H+  (cytosol)
   Genes: AAFOLC_00890

36. R 3 Hydroxyacid Acyl CoA Synthetase  C141 (ACSPHAC141)
   3 hydroxy cis myristol 7 en + ATP + CoA -> (R)-3-hydroxy-cis-myristol-7-eoyl-CoA + AMP + Diphosphate  (cytosol)

37. R  Hydroxyacyl CoANADP oxidoreductase (RHACOAR142)
   3 oxo 5Z 8Z tetradec dienyl CoA + H+ + NADPH <-> 3 hydroxy 5Z 8Z tetradecedienyl CoA + NADP+  (cytosol)
   Genes: AAFOLC_09690

38. 3 hydroxyacyl Coa dehydratase   3R  3 hydroxy 5Z 8Z  tetradecedienyl CoA (RECOAH24)
   3 hydroxy 5Z 8Z tetradecedienyl CoA <-> H2O + Trans cis cis tetradec 2 5 8 trienoyl CoA  (cytosol)
   Genes: AAFOLC_13640

39. R hydroxy acyl CoA thioesterase  C142 (RHACOAE142)
   3 hydroxy 5Z 8Z tetradecedienyl CoA + H2O -> 3 hydroxy 5Z 8Z tetradecedienic acid + CoA + H+  (cytosol)
   Genes: AAFOLC_00890

40. 3R  3 Hydroxyacyl CoANADP oxidoreductase (RHACOAR60), EC 1.1.1.36
   3-Oxohexanoyl-CoA + H+ + NADPH <-> (R)-Hydroxyhexanoyl-CoA + NADP+  (cytosol)
   Genes: AAFOLC_09690

41. 3 hydroxyacyl Coa dehydratase   3R  3 hydroxyhexanoyl CoA (RECOAH2)
   (R)-Hydroxyhexanoyl-CoA <-> H2O + Trans-Hex-2-enoyl-CoA  (cytosol)
   Genes: AAFOLC_09565 or AAFOLC_13640

42. R hydroxy acyl CoA thioesterase  C60 (RHACOAE60)
   (R)-Hydroxyhexanoyl-CoA + H2O -> 3 hydroxyhexanoic acid + CoA + H+  (cytosol)
   Genes: AAFOLC_00890

43. R 3 Hydroxyacid Acyl CoA Synthetase  C60 (ACSPHAC60)
   3 hydroxyhexanoic acid + ATP + CoA -> (R)-Hydroxyhexanoyl-CoA + AMP + Diphosphate  (cytosol)

44. 3R  3 Hydroxyacyl CoANADP oxidoreductase (RHACOAR70)
   3 oxoheptanoyl CoA + H+ + NADPH <-> 3 Hydroxyheptanoyl CoA + NADP+  (cytosol)
   Genes: AAFOLC_09690

45. 3 hydroxyacyl Coa dehydratase   3R  3 hydroxyheptanoyl CoA (RECOAH9)
   3 Hydroxyheptanoyl CoA <-> H2O + Hep 2 enoyl CoA  (cytosol)
   Genes: AAFOLC_09565 or AAFOLC_13640

46. R hydroxy acyl CoA thioesterase  C70 (RHACOAE70)
   3 Hydroxyheptanoyl CoA + H2O -> 3 hydroxyheptanoic acid + CoA + H+  (cytosol)
   Genes: AAFOLC_00890

47. 3R  3 Hydroxyacyl CoANADP oxidoreductase (RHACOAR80), EC 1.1.1.36
   3-Oxooctanoyl-CoA + H+ + NADPH <-> (R)-Hydroxyoctanoyl-CoA + NADP+  (cytosol)
   Genes: AAFOLC_09690

48. 3 hydroxyacyl Coa dehydratase   3R  3 hydroxyoctanoyl CoA (RECOAH3)
   (R)-Hydroxyoctanoyl-CoA <-> H2O + Trans-Oct-2-enoyl-CoA  (cytosol)
   Genes: AAFOLC_09565 or AAFOLC_13640

49. R hydroxy acyl CoA thioesterase  C80 (RHACOAE80)
   (R)-Hydroxyoctanoyl-CoA + H2O -> 3 hydroxyoctanoic acid + CoA + H+  (cytosol)
   Genes: AAFOLC_00890

50. R 3 Hydroxyacid Acyl CoA Synthetase  C80 (ACSPHAC80)
   3 hydroxyoctanoic acid + ATP + CoA -> (R)-Hydroxyoctanoyl-CoA + AMP + Diphosphate  (cytosol)

51. 3R  3 Hydroxyacyl CoANADP oxidoreductase (RHACOAR90)
   3 Oxononanoyl CoA + H+ + NADPH <-> 3 Hydroxynonanoyl CoA + NADP+  (cytosol)
   Genes: AAFOLC_09690

52. 3 hydroxyacyl Coa dehydratase   3R  3 hydroxynonanoyl CoA (RECOAH10)
   3 Hydroxynonanoyl CoA <-> H2O + Nona 2 enoyl CoA  (cytosol)
   Genes: AAFOLC_09565 or AAFOLC_13640

53. R hydroxy acyl CoA thioesterase  C90 (RHACOAE90)
   3 Hydroxynonanoyl CoA + H2O -> 3 hydroxynonanoic acid + CoA + H+  (cytosol)
   Genes: AAFOLC_00890

54. R  Hydroxyacyl CoANADP oxidoreductase (RHACOARP100)
   3 Oxophenyldecanoyl CoA + H+ + NADPH <-> 3 Hydroxyphenyldecanoyl CoA + NADP+  (cytosol)
   Genes: AAFOLC_09690

55. 3 hydroxyacyl Coa dehydratase   3R  3 hydroxyphenyldecanoyl CoA (RECOAH11)
   3 Hydroxyphenyldecanoyl CoA <-> H2O + Phenyl deca 2 enoyl CoA  (cytosol)
   Genes: AAFOLC_13640

56. R hydroxy phenyl acyl CoA thioesterase  Phenyl C100 (RHACOAEP100)
   3 Hydroxyphenyldecanoyl CoA + H2O -> 3 Hydroxy 10 phenyldecanoic acid + CoA + H+  (cytosol)
   Genes: AAFOLC_00890

57. R  Hydroxyacyl CoANADP oxidoreductase (RHACOARP40)
   3 Oxophenylbutanoyl CoA + H+ + NADPH <-> 3 Hydroxyphenylbutanoyl CoA + NADP+  (cytosol)
   Genes: AAFOLC_09690

58. 3 hydroxyacyl Coa dehydratase   3R  3 hydroxyphenylbutanoyl CoA (RECOAH17)
   3 Hydroxyphenylbutanoyl CoA <-> H2O + 4 Phenyl but 2 enoyl CoA  (cytosol)
   Genes: AAFOLC_13640

59. R hydroxy phenyl acyl CoA thioesterase  Phenyl C40 (RHACOAEP40)
   3 Hydroxyphenylbutanoyl CoA + H2O -> 3 Hydroxyphenylbutanoic acid + CoA + H+  (cytosol)
   Genes: AAFOLC_00890

60. R  Hydroxyacyl CoANADP oxidoreductase (RHACOARP50)
   3 Oxophenylpentanoyl CoA + H+ + NADPH <-> 3 Hydroxyphenylpentanoyl CoA + NADP+  (cytosol)
   Genes: AAFOLC_09690

61. 3 hydroxyacyl Coa dehydratase   3R  3 hydroxyphenylpentanoyl CoA (RECOAH16)
   3 Hydroxyphenylpentanoyl CoA <-> H2O + Phenyl pent 2 enoyl CoA  (cytosol)
   Genes: AAFOLC_09565 or AAFOLC_13640

62. R hydroxy phenyl acyl CoA thioesterase  Phenyl C50 (RHACOAEP50)
   3 Hydroxyphenylpentanoyl CoA + H2O -> 3 Hydroxy 5 phenylpentanoic acic + CoA + H+  (cytosol)
   Genes: AAFOLC_00890

63. R 3 Hydroxyacid Acyl CoA Synthetase  Phenyl C50 (ACSPHACP50)
   3 Hydroxy 5 phenylpentanoic acic + ATP + CoA -> 3 Hydroxyphenylpentanoyl CoA + AMP + Diphosphate  (cytosol)

64. R  Hydroxyacyl CoANADP oxidoreductase (RHACOARP60)
   3 Oxophenylhexanoyl CoA + H+ + NADPH <-> 3 Hydroxyphenylhexanoyl CoA + NADP+  (cytosol)
   Genes: AAFOLC_09690

65. 3 hydroxyacyl Coa dehydratase   3R  3 hydroxyphenylhexanoyl CoA (RECOAH15)
   3 Hydroxyphenylhexanoyl CoA <-> H2O + Phenyl hexa 2 enoyl CoA  (cytosol)
   Genes: AAFOLC_09565 or AAFOLC_13640

66. R hydroxy phenyl acyl CoA thioesterase  Phenyl C60 (RHACOAEP60)
   3 Hydroxyphenylhexanoyl CoA + H2O -> 3 Hydroxy 6 phenylhexanoic acid + CoA + H+  (cytosol)
   Genes: AAFOLC_00890

67. R 3 Hydroxyacid Acyl CoA Synthetase  Phenyl C60 (ACSPHACP60)
   3 Hydroxy 6 phenylhexanoic acid + ATP + CoA -> 3 Hydroxyphenylhexanoyl CoA + AMP + Diphosphate  (cytosol)

68. R  Hydroxyacyl CoANADP oxidoreductase (RHACOARP70)
   3 Oxophenylheptanoyl CoA + H+ + NADPH <-> 3 Hydroxyphenylheptanoyl CoA + NADP+  (cytosol)
   Genes: AAFOLC_09690

69. 3 hydroxyacyl Coa dehydratase   3R  3 hydroxyphenylheptanoyl CoA (RECOAH14)
   3 Hydroxyphenylheptanoyl CoA <-> H2O + Phenyl hepta 2 enoyl CoA  (cytosol)
   Genes: AAFOLC_09565 or AAFOLC_13640

70. R hydroxy phenyl acyl CoA thioesterase  Phenyl C70 (RHACOAEP70)
   3 Hydroxyphenylheptanoyl CoA + H2O -> 3 Hydroxy 7 phenylheptanoic acid + CoA + H+  (cytosol)
   Genes: AAFOLC_00890

71. R  Hydroxyacyl CoANADP oxidoreductase (RHACOARP80)
   3 Oxophenyloctanoyl CoA + H+ + NADPH <-> 3 Hydroxyphenyloctanoyl CoA + NADP+  (cytosol)
   Genes: AAFOLC_09690

72. 3 hydroxyacyl Coa dehydratase   3R  3 hydroxyphenyloctanoyl CoA (RECOAH13)
   3 Hydroxyphenyloctanoyl CoA <-> H2O + Phenyl octa 2 enoyl CoA  (cytosol)
   Genes: AAFOLC_09565 or AAFOLC_13640

73. R hydroxy phenyl acyl CoA thioesterase  Phenyl C80 (RHACOAEP80)
   3 Hydroxyphenyloctanoyl CoA + H2O -> 3 Hydroxy 8 phenyloctanoic acid + CoA + H+  (cytosol)
   Genes: AAFOLC_00890

74. R  Hydroxyacyl CoANADP oxidoreductase (RHACOARP90)
   3 Oxophenylnonanoyl CoA + H+ + NADPH <-> 3 Hydroxyphenylnonanoyl CoA + NADP+  (cytosol)
   Genes: AAFOLC_09690

75. 3 hydroxyacyl Coa dehydratase   3R  3 hydroxyphenylnonanoyl CoA (RECOAH12)
   3 Hydroxyphenylnonanoyl CoA <-> H2O + Phenyl nona 2 enoyl CoA  (cytosol)
   Genes: AAFOLC_09565 or AAFOLC_13640

76. R hydroxy phenyl acyl CoA thioesterase  Phenyl C90 (RHACOAEP90)
   3 Hydroxyphenylnonanoyl CoA + H2O -> 3 Hydroxy 9 phenylnonanoic acid + CoA + H+  (cytosol)
   Genes: AAFOLC_00890

77. R  Hydroxyacyl CoANADP oxidoreductase (RHACOART60)
   3 Oxo 6 acetylthiohexanoyl CoA + H+ + NADPH <-> 3 Hydroxy 6 acetylthiohexanoyl CoA + NADP+  (cytosol)
   Genes: AAFOLC_09690

78. 3 hydroxyacyl Coa dehydratase   3R  3 hydroxy 6 acetylthiohexanoyl CoA (RECOAH19)
   3 Hydroxy 6 acetylthiohexanoyl CoA <-> 6 acetylthiohex 2 enoyl CoA + H2O  (cytosol)
   Genes: AAFOLC_09565 or AAFOLC_13640

79. R hydroxy acetylthio acyl CoA thioesterase  Acetylthio C60 (RHACOAET60)
   3 Hydroxy 6 acetylthiohexanoyl CoA + H2O -> 3 Hydroxy 6acetylthiohexanoic acid + CoA + H+  (cytosol)
   Genes: AAFOLC_00890

80. R 3 Hydroxyacid Acyl CoA Synthetase  Acetylthio C60 (ACSPHACT60)
   3 Hydroxy 6acetylthiohexanoic acid + ATP + CoA -> 3 Hydroxy 6 acetylthiohexanoyl CoA + AMP + Diphosphate  (cytosol)

81. R 3 Hydroxyacid Acyl CoA Synthetase  C160 (ACSPHAC160)
   3 Hydroxyhexadecanoic acid + ATP + CoA -> 3 Hydroxyhexadecanoyl CoA + AMP + Diphosphate  (cytosol)

82. 3 hydroxyacyl Coa dehydratase   3R  3 hydroxyhexadecanoyl CoA (RECOAH7)
   3 Hydroxyhexadecanoyl CoA <-> H2O + Trans-Hexadec-2-enoyl-CoA  (cytosol)
   Genes: AAFOLC_13640

83. R hydroxy acyl CoA thioesterase  C160 (RHACOAE160)
   3 Hydroxyhexadecanoyl CoA + H2O -> 3 Hydroxyhexadecanoic acid + CoA + H+  (cytosol)
   Genes: AAFOLC_00890

84. R 3 Hydroxyacid Acyl CoA Synthetase  Acetylthio C40 (ACSPHACT40)
   3 Hydroxy 4 acetylthiobutanoic acid + ATP + CoA -> 3 Hydroxy 4 acetylthiobutanyl CoA + AMP + Diphosphate  (cytosol)

85. 3 hydroxyacyl Coa dehydratase   3R  3 hydroxy 4 acetylthiobutanoyl CoA (RECOAH20)
   3 Hydroxy 4 acetylthiobutanyl CoA <-> 4 acetylthiobut 2 enoyl CoA + H2O  (cytosol)
   Genes: AAFOLC_13640

86. R hydroxy acetylthio acyl CoA thioesterase  Acetylthio C40 (RHACOAET40)
   3 Hydroxy 4 acetylthiobutanyl CoA + H2O -> 3 Hydroxy 4 acetylthiobutanoic acid + CoA + H+  (cytosol)
   Genes: AAFOLC_00890